Pathway: Metabolic pathways - Campylobacter jejuni subsp. jejuni 00-6200 (part 1 of 5)
KEGG pathway cjw01100
Organism: Campylobacter jejuni subsp. jejuni 00-6200 (Prokaryotes > Bacteria > Campylobacterota > Campylobacter)
Derived from the reference map by orthology, which does not show that the pathway is active here.
Class: Pathway map

[Fatty acid biosynthesis, elongation (module M00083, complete in this genome)]
(1) Acetyl-[acyl-carrier protein] + Malonyl-[acyl-carrier protein] <=> Acetoacetyl-[acp]. Acetyl-[acyl-carrier protein] + Malonyl-[acyl-carrier protein] <=> Acetoacetyl-[acp] + CO2 + Acyl-carrier protein (R04355, EC 2.3.1.179). Catalysed by 3-oxoacyl-[acyl-carrier-protein] synthase II: PJ18_02185.
(2) Acetoacetyl-[acp] <=> (3R)-3-Hydroxybutanoyl-[acyl-carrier protein]. (3R)-3-Hydroxybutanoyl-[acyl-carrier protein] + NADP+ <=> Acetoacetyl-[acp] + NADPH + H+ (R04533, EC 1.1.1.100). Catalysed by 3-oxoacyl-[acyl-carrier protein] reductase: PJ18_02150.
(3) (3R)-3-Hydroxybutanoyl-[acyl-carrier protein] <=> But-2-enoyl-[acyl-carrier protein]. (3R)-3-Hydroxybutanoyl-[acyl-carrier protein] <=> But-2-enoyl-[acyl-carrier protein] + H2O (R04428, EC 4.2.1.59). Catalysed by 3-hydroxyacyl-[acyl-carrier-protein] dehydratase: PJ18_01315.
(4) But-2-enoyl-[acyl-carrier protein] <=> Butyryl-[acp]. Butyryl-[acp] + NAD+ <=> But-2-enoyl-[acyl-carrier protein] + NADH + H+ (R04429, EC 1.3.1.9). Catalysed by enoyl-[acyl-carrier protein] reductase I: PJ18_07155. Alternatively: Butyryl-[acp] + NADP+ <=> But-2-enoyl-[acyl-carrier protein] + NADPH + H+ (R04430, EC 1.3.1.10). Catalysed by enoyl-[acyl-carrier protein] reductase I: PJ18_07155.
(5) Butyryl-[acp] + Malonyl-[acyl-carrier protein] <=> 3-Oxohexanoyl-[acp]. Butyryl-[acp] + Malonyl-[acyl-carrier protein] <=> 3-Oxohexanoyl-[acp] + CO2 + Acyl-carrier protein (R04952, EC 2.3.1.179). Catalysed by 3-oxoacyl-[acyl-carrier-protein] synthase II: PJ18_02185.
(6) 3-Oxohexanoyl-[acp] <=> (3R)-3-Hydroxyhexanoyl-[acyl-carrier protein]. (3R)-3-Hydroxyhexanoyl-[acyl-carrier protein] + NADP+ <=> 3-Oxohexanoyl-[acp] + NADPH + H+ (R04953, EC 1.1.1.100). Catalysed by 3-oxoacyl-[acyl-carrier protein] reductase: PJ18_02150.
(7) (3R)-3-Hydroxyhexanoyl-[acyl-carrier protein] <=> trans-Hex-2-enoyl-[acp]. (3R)-3-Hydroxyhexanoyl-[acyl-carrier protein] <=> trans-Hex-2-enoyl-[acp] + H2O (R04954, EC 4.2.1.59). Catalysed by 3-hydroxyacyl-[acyl-carrier-protein] dehydratase: PJ18_01315.
(8) trans-Hex-2-enoyl-[acp] <=> Hexanoyl-[acp]. Hexanoyl-[acp] + NAD+ <=> trans-Hex-2-enoyl-[acp] + NADH + H+ (R04955, EC 1.3.1.9). Catalysed by enoyl-[acyl-carrier protein] reductase I: PJ18_07155. Alternatively: Hexanoyl-[acp] + NADP+ <=> trans-Hex-2-enoyl-[acp] + NADPH + H+ (R04956, EC 1.3.1.10). Catalysed by enoyl-[acyl-carrier protein] reductase I: PJ18_07155.
(9) Hexanoyl-[acp] + Malonyl-[acyl-carrier protein] <=> 3-Oxooctanoyl-[acp]. Hexanoyl-[acp] + Malonyl-[acyl-carrier protein] <=> 3-Oxooctanoyl-[acp] + CO2 + Acyl-carrier protein (R04957, EC 2.3.1.179). Catalysed by 3-oxoacyl-[acyl-carrier-protein] synthase II: PJ18_02185.
(10) 3-Oxooctanoyl-[acp] <=> (3R)-3-Hydroxyoctanoyl-[acyl-carrier protein]. (3R)-3-Hydroxyoctanoyl-[acyl-carrier protein] + NADP+ <=> 3-Oxooctanoyl-[acp] + NADPH + H+ (R04536, EC 1.1.1.100). Catalysed by 3-oxoacyl-[acyl-carrier protein] reductase: PJ18_02150.
(11) (3R)-3-Hydroxyoctanoyl-[acyl-carrier protein] <=> trans-Oct-2-enoyl-[acp]. (3R)-3-Hydroxyoctanoyl-[acyl-carrier protein] <=> trans-Oct-2-enoyl-[acp] + H2O (R04537, EC 4.2.1.59). Catalysed by 3-hydroxyacyl-[acyl-carrier-protein] dehydratase: PJ18_01315.
(12) trans-Oct-2-enoyl-[acp] <=> Octanoyl-[acp]. Octanoyl-[acp] + NAD+ <=> trans-Oct-2-enoyl-[acp] + NADH + H+ (R04958, EC 1.3.1.9). Catalysed by enoyl-[acyl-carrier protein] reductase I: PJ18_07155. Alternatively: Octanoyl-[acp] + NADP+ <=> trans-Oct-2-enoyl-[acp] + NADPH + H+ (R04959, EC 1.3.1.10). Catalysed by enoyl-[acyl-carrier protein] reductase I: PJ18_07155.
(13) Octanoyl-[acp] + Malonyl-[acyl-carrier protein] <=> 3-Oxodecanoyl-[acp]. Octanoyl-[acp] + Malonyl-[acyl-carrier protein] <=> 3-Oxodecanoyl-[acp] + CO2 + Acyl-carrier protein (R04960, EC 2.3.1.179). Catalysed by 3-oxoacyl-[acyl-carrier-protein] synthase II: PJ18_02185.
(14) 3-Oxodecanoyl-[acp] <=> (3R)-3-Hydroxydecanoyl-[acyl-carrier protein]. (3R)-3-Hydroxydecanoyl-[acyl-carrier protein] + NADP+ <=> 3-Oxodecanoyl-[acp] + NADPH (R04534, EC 1.1.1.100). Catalysed by 3-oxoacyl-[acyl-carrier protein] reductase: PJ18_02150.
(15) (3R)-3-Hydroxydecanoyl-[acyl-carrier protein] <=> trans-Dec-2-enoyl-[acp]. (3R)-3-Hydroxydecanoyl-[acyl-carrier protein] <=> trans-Dec-2-enoyl-[acp] + H2O (R04535, EC 4.2.1.59). Catalysed by 3-hydroxyacyl-[acyl-carrier-protein] dehydratase: PJ18_01315.
(16) trans-Dec-2-enoyl-[acp] <=> Decanoyl-[acp]. Decanoyl-[acp] + NAD+ <=> trans-Dec-2-enoyl-[acp] + NADH + H+ (R04961, EC 1.3.1.9). Catalysed by enoyl-[acyl-carrier protein] reductase I: PJ18_07155. Alternatively: Decanoyl-[acp] + NADP+ <=> trans-Dec-2-enoyl-[acp] + NADPH + H+ (R04962, EC 1.3.1.10). Catalysed by enoyl-[acyl-carrier protein] reductase I: PJ18_07155.
(17) Decanoyl-[acp] + Malonyl-[acyl-carrier protein] <=> 3-Oxododecanoyl-[acp]. Decanoyl-[acp] + Malonyl-[acyl-carrier protein] <=> 3-Oxododecanoyl-[acp] + CO2 + Acyl-carrier protein (R04963, EC 2.3.1.179). Catalysed by 3-oxoacyl-[acyl-carrier-protein] synthase II: PJ18_02185.
(18) 3-Oxododecanoyl-[acp] <=> (3R)-3-Hydroxydodecanoyl-[acyl-carrier protein]. (3R)-3-Hydroxydodecanoyl-[acyl-carrier protein] + NADP+ <=> 3-Oxododecanoyl-[acp] + NADPH + H+ (R04964, EC 1.1.1.100). Catalysed by 3-oxoacyl-[acyl-carrier protein] reductase: PJ18_02150.
(19) (3R)-3-Hydroxydodecanoyl-[acyl-carrier protein] <=> trans-Dodec-2-enoyl-[acp]. (3R)-3-Hydroxydodecanoyl-[acyl-carrier protein] <=> trans-Dodec-2-enoyl-[acp] + H2O (R04965, EC 4.2.1.59). Catalysed by 3-hydroxyacyl-[acyl-carrier-protein] dehydratase: PJ18_01315.
(20) trans-Dodec-2-enoyl-[acp] <=> Dodecanoyl-[acyl-carrier protein]. Dodecanoyl-[acyl-carrier protein] + NAD+ <=> trans-Dodec-2-enoyl-[acp] + NADH + H+ (R04724, EC 1.3.1.9). Catalysed by enoyl-[acyl-carrier protein] reductase I: PJ18_07155. Alternatively: Dodecanoyl-[acyl-carrier protein] + NADP+ <=> trans-Dodec-2-enoyl-[acp] + NADPH + H+ (R04725, EC 1.3.1.10). Catalysed by enoyl-[acyl-carrier protein] reductase I: PJ18_07155.
(21) Dodecanoyl-[acyl-carrier protein] + Malonyl-[acyl-carrier protein] <=> 3-Oxotetradecanoyl-[acp]. Dodecanoyl-[acyl-carrier protein] + Malonyl-[acyl-carrier protein] <=> 3-Oxotetradecanoyl-[acp] + CO2 + Acyl-carrier protein (R04726, EC 2.3.1.179). Catalysed by 3-oxoacyl-[acyl-carrier-protein] synthase II: PJ18_02185.
(22) 3-Oxotetradecanoyl-[acp] <=> (3R)-3-Hydroxytetradecanoyl-[acyl-carrier protein]. (3R)-3-Hydroxytetradecanoyl-[acyl-carrier protein] + NADP+ <=> 3-Oxotetradecanoyl-[acp] + NADPH + H+ (R04566, EC 1.1.1.100). Catalysed by 3-oxoacyl-[acyl-carrier protein] reductase: PJ18_02150.
(23) (3R)-3-Hydroxytetradecanoyl-[acyl-carrier protein] <=> trans-Tetradec-2-enoyl-[acp]. (3R)-3-Hydroxytetradecanoyl-[acyl-carrier protein] <=> trans-Tetradec-2-enoyl-[acp] + H2O (R04568, EC 4.2.1.59). Catalysed by 3-hydroxyacyl-[acyl-carrier-protein] dehydratase: PJ18_01315.
(24) trans-Tetradec-2-enoyl-[acp] <=> Tetradecanoyl-[acp]. Tetradecanoyl-[acp] + NAD+ <=> trans-Tetradec-2-enoyl-[acp] + NADH + H+ (R04966, EC 1.3.1.9). Catalysed by enoyl-[acyl-carrier protein] reductase I: PJ18_07155. Alternatively: Tetradecanoyl-[acp] + NADP+ <=> trans-Tetradec-2-enoyl-[acp] + NADPH + H+ (R04967, EC 1.3.1.10). Catalysed by enoyl-[acyl-carrier protein] reductase I: PJ18_07155.
(25) Tetradecanoyl-[acp] + Malonyl-[acyl-carrier protein] <=> 3-Oxohexadecanoyl-[acp]. Tetradecanoyl-[acp] + Malonyl-[acyl-carrier protein] <=> 3-Oxohexadecanoyl-[acp] + CO2 + Acyl-carrier protein (R04968, EC 2.3.1.179). Catalysed by 3-oxoacyl-[acyl-carrier-protein] synthase II: PJ18_02185.
(26) 3-Oxohexadecanoyl-[acp] <=> (3R)-3-Hydroxypalmitoyl-[acyl-carrier protein]. (3R)-3-Hydroxypalmitoyl-[acyl-carrier protein] + NADP+ <=> 3-Oxohexadecanoyl-[acp] + NADPH + H+ (R04543, EC 1.1.1.100). Catalysed by 3-oxoacyl-[acyl-carrier protein] reductase: PJ18_02150.
(27) (3R)-3-Hydroxypalmitoyl-[acyl-carrier protein] <=> trans-Hexadec-2-enoyl-[acp]. (3R)-3-Hydroxypalmitoyl-[acyl-carrier protein] <=> trans-Hexadec-2-enoyl-[acp] + H2O (R04544, EC 4.2.1.59). Catalysed by 3-hydroxyacyl-[acyl-carrier-protein] dehydratase: PJ18_01315.
(28) trans-Hexadec-2-enoyl-[acp] <=> Hexadecanoyl-[acp]. Hexadecanoyl-[acp] + NAD+ <=> trans-Hexadec-2-enoyl-[acp] + NADH + H+ (R04969, EC 1.3.1.9). Catalysed by enoyl-[acyl-carrier protein] reductase I: PJ18_07155. Alternatively: Hexadecanoyl-[acp] + NADP+ <=> trans-Hexadec-2-enoyl-[acp] + NADPH + H+ (R04970, EC 1.3.1.10). Catalysed by enoyl-[acyl-carrier protein] reductase I: PJ18_07155.

[Valine/isoleucine biosynthesis, pyruvate => valine / 2-oxobutanoate => isoleucine (module M00019, complete in this genome)]
(1) Pyruvate <=> (S)-2-Acetolactate. (S)-2-Acetolactate + CO2 <=> 2 Pyruvate (R00226, EC 2.2.1.6). Catalysed by acetolactate synthase I/II/III large subunit: PJ18_02870; acetolactate synthase I/III small subunit: PJ18_02875.
(2) (S)-2-Acetolactate <=> 3-Hydroxy-3-methyl-2-oxobutanoic acid (R05071, EC 1.1.1.86). Catalysed by ketol-acid reductoisomerase: PJ18_03150.
(3) 3-Hydroxy-3-methyl-2-oxobutanoic acid => (R)-2,3-Dihydroxy-3-methylbutanoate. (R)-2,3-Dihydroxy-3-methylbutanoate + NADP+ <=> 3-Hydroxy-3-methyl-2-oxobutanoic acid + NADPH + H+ (R04440, EC 1.1.1.86). Catalysed by ketol-acid reductoisomerase: PJ18_03150.
* Alternative to steps 2-3: (S)-2-Acetolactate => (R)-2,3-Dihydroxy-3-methylbutanoate. (R)-2,3-Dihydroxy-3-methylbutanoate + NADP+ <=> (S)-2-Acetolactate + NADPH + H+ (R04439, EC 1.1.1.86). Catalysed by ketol-acid reductoisomerase: PJ18_03150.
(4) (R)-2,3-Dihydroxy-3-methylbutanoate <=> 3-Methyl-2-oxobutanoic acid. (R)-2,3-Dihydroxy-3-methylbutanoate <=> 3-Methyl-2-oxobutanoic acid + H2O (R04441, EC 4.2.1.9). Catalysed by dihydroxy-acid dehydratase: PJ18_00060.
(5) 3-Methyl-2-oxobutanoic acid <=> L-Valine. L-Valine + 2-Oxoglutarate <=> 3-Methyl-2-oxobutanoic acid + L-Glutamate (R01214, EC 2.6.1.42). Catalysed by branched-chain amino acid aminotransferase: PJ18_01295.
(6) New starting compound: 2-Oxobutanoate <=> (S)-2-Aceto-2-hydroxybutanoate. Pyruvate + 2-Oxobutanoate <=> (S)-2-Aceto-2-hydroxybutanoate + CO2 (R08648, EC 2.2.1.6). Catalysed by acetolactate synthase I/II/III large subunit: PJ18_02870; acetolactate synthase I/III small subunit: PJ18_02875.
(7) (S)-2-Aceto-2-hydroxybutanoate <=> (R)-3-Hydroxy-3-methyl-2-oxopentanoate (R05069, EC 1.1.1.86). Catalysed by ketol-acid reductoisomerase: PJ18_03150.
(8) (R)-3-Hydroxy-3-methyl-2-oxopentanoate => (R)-2,3-Dihydroxy-3-methylpentanoate. (R)-2,3-Dihydroxy-3-methylpentanoate + NADP+ <=> (R)-3-Hydroxy-3-methyl-2-oxopentanoate + NADPH + H+ (R05068, EC 1.1.1.86). Catalysed by ketol-acid reductoisomerase: PJ18_03150.
(9) (R)-2,3-Dihydroxy-3-methylpentanoate <=> (S)-3-Methyl-2-oxopentanoic acid. (R)-2,3-Dihydroxy-3-methylpentanoate <=> (S)-3-Methyl-2-oxopentanoic acid + H2O (R05070, EC 4.2.1.9). Catalysed by dihydroxy-acid dehydratase: PJ18_00060.
(10) (S)-3-Methyl-2-oxopentanoic acid <=> L-Isoleucine. L-Isoleucine + 2-Oxoglutarate <=> (S)-3-Methyl-2-oxopentanoic acid + L-Glutamate (R02199, EC 2.6.1.42). Catalysed by branched-chain amino acid aminotransferase: PJ18_01295.

[Histidine biosynthesis, PRPP => histidine (module M00026, complete in this genome)]
(1) 5-Phospho-alpha-D-ribose 1-diphosphate <=> 1-(5-Phospho-D-ribosyl)-ATP. 1-(5-Phospho-D-ribosyl)-ATP + Diphosphate <=> ATP + 5-Phospho-alpha-D-ribose 1-diphosphate (R01071, EC 2.4.2.17). Catalysed by ATP phosphoribosyltransferase: hisG (PJ18_08070).
(2) 1-(5-Phospho-D-ribosyl)-ATP <=> Phosphoribosyl-AMP. 1-(5-Phospho-D-ribosyl)-ATP + H2O <=> Phosphoribosyl-AMP + Diphosphate (R04035, EC 3.6.1.31). Catalysed by phosphoribosyl-AMP cyclohydrolase / phosphoribosyl-ATP pyrophosphohydrolase: PJ18_08105.
(3) Phosphoribosyl-AMP <=> 5-(5-Phospho-D-ribosylaminoformimino)-1-(5-phosphoribosyl)-imidazole-4-carboxamide. Phosphoribosyl-AMP + H2O <=> 5-(5-Phospho-D-ribosylaminoformimino)-1-(5-phosphoribosyl)-imidazole-4-carboxamide (R04037, EC 3.5.4.19). Catalysed by phosphoribosyl-AMP cyclohydrolase / phosphoribosyl-ATP pyrophosphohydrolase: PJ18_08105.
(4) 5-(5-Phospho-D-ribosylaminoformimino)-1-(5-phosphoribosyl)-imidazole-4-carboxamide <=> N-(5'-Phospho-D-1'-ribulosylformimino)-5-amino-1-(5''-phospho-D-ribosyl)-4-imidazolecarboxamide (R04640, EC 5.3.1.16). Catalysed by phosphoribosylformimino-5-aminoimidazole carboxamide ribotide isomerase: PJ18_08090.
(5) N-(5'-Phospho-D-1'-ribulosylformimino)-5-amino-1-(5''-phospho-D-ribosyl)-4-imidazolecarboxamide <=> D-erythro-1-(Imidazol-4-yl)glycerol 3-phosphate. N-(5'-Phospho-D-1'-ribulosylformimino)-5-amino-1-(5''-phospho-D-ribosyl)-4-imidazolecarboxamide + L-Glutamine <=> D-erythro-1-(Imidazol-4-yl)glycerol 3-phosphate + 1-(5'-Phosphoribosyl)-5-amino-4-imidazolecarboxamide + L-Glutamate (R04558, EC 4.3.2.10). Catalysed by imidazole glycerol-phosphate synthase subunit HisF: PJ18_06765, PJ18_08100; imidazole glycerol-phosphate synthase subunit HisH: hisH (PJ18_06770), PJ18_08085.
(6) D-erythro-1-(Imidazol-4-yl)glycerol 3-phosphate <=> 3-(Imidazol-4-yl)-2-oxopropyl phosphate. D-erythro-1-(Imidazol-4-yl)glycerol 3-phosphate <=> 3-(Imidazol-4-yl)-2-oxopropyl phosphate + H2O (R03457, EC 4.2.1.19). Catalysed by imidazoleglycerol-phosphate dehydratase / histidinol-phosphatase: PJ18_08080.
(7) 3-(Imidazol-4-yl)-2-oxopropyl phosphate <=> L-Histidinol phosphate. L-Histidinol phosphate + 2-Oxoglutarate <=> 3-(Imidazol-4-yl)-2-oxopropyl phosphate + L-Glutamate (R03243, EC 2.6.1.9). Catalysed by histidinol-phosphate aminotransferase: PJ18_01520.
(8) L-Histidinol phosphate <=> L-Histidinol. L-Histidinol phosphate + H2O <=> L-Histidinol + Orthophosphate (R03013, EC 3.1.3.15). Catalysed by imidazoleglycerol-phosphate dehydratase / histidinol-phosphatase: PJ18_08080.
(9) L-Histidinol <=> L-Histidinal. L-Histidinol + NAD+ <=> L-Histidinal + NADH + H+ (R03012, EC 1.1.1.23). Catalysed by histidinol dehydrogenase: hisD (PJ18_08075).
(10) L-Histidinal <=> L-Histidine. L-Histidinal + H2O + NAD+ <=> L-Histidine + NADH + H+ (R01163, EC 1.1.1.23). Catalysed by histidinol dehydrogenase: hisD.

[Lysine biosynthesis, succinyl-DAP pathway, aspartate => lysine (module M00016, complete in this genome)]
(1) L-Aspartate <=> 4-Phospho-L-aspartate. ATP + L-Aspartate <=> ADP + 4-Phospho-L-aspartate (R00480, EC 2.7.2.4). Catalysed by aspartate kinase: PJ18_02910.
(2) 4-Phospho-L-aspartate <=> L-Aspartate 4-semialdehyde. L-Aspartate 4-semialdehyde + Orthophosphate + NADP+ <=> 4-Phospho-L-aspartate + NADPH + H+ (R02291, EC 1.2.1.11). Catalysed by aspartate-semialdehyde dehydrogenase: PJ18_05065.
(3) L-Aspartate 4-semialdehyde <=> (2S,4S)-4-Hydroxy-2,3,4,5-tetrahydrodipicolinate. L-Aspartate 4-semialdehyde + Pyruvate <=> (2S,4S)-4-Hydroxy-2,3,4,5-tetrahydrodipicolinate + H2O (R10147, EC 4.3.3.7). Catalysed by 4-hydroxy-tetrahydrodipicolinate synthase: PJ18_03975.
(4) (2S,4S)-4-Hydroxy-2,3,4,5-tetrahydrodipicolinate <=> 2,3,4,5-Tetrahydrodipicolinate. 2,3,4,5-Tetrahydrodipicolinate + NAD+ + H2O <=> (2S,4S)-4-Hydroxy-2,3,4,5-tetrahydrodipicolinate + NADH + H+ (R04198, EC 1.17.1.8). Catalysed by 4-hydroxy-tetrahydrodipicolinate reductase: PJ18_01000. Alternatively: 2,3,4,5-Tetrahydrodipicolinate + NADP+ + H2O <=> (2S,4S)-4-Hydroxy-2,3,4,5-tetrahydrodipicolinate + NADPH + H+ (R04199, EC 1.17.1.8). Catalysed by 4-hydroxy-tetrahydrodipicolinate reductase: PJ18_01000.
(5) 2,3,4,5-Tetrahydrodipicolinate <=> N-Succinyl-2-L-amino-6-oxoheptanedioate. Succinyl-CoA + 2,3,4,5-Tetrahydrodipicolinate + H2O <=> CoA + N-Succinyl-2-L-amino-6-oxoheptanedioate (R04365, EC 2.3.1.117). Catalysed by 2,3,4,5-tetrahydropyridine-2,6-dicarboxylate N-succinyltransferase: PJ18_08110.
(6) N-Succinyl-2-L-amino-6-oxoheptanedioate <=> N-Succinyl-LL-2,6-diaminoheptanedioate. N-Succinyl-LL-2,6-diaminoheptanedioate + 2-Oxoglutarate <=> N-Succinyl-2-L-amino-6-oxoheptanedioate + L-Glutamate (R04475, EC 2.6.1.17). Catalysed by acetylornithine/N-succinyldiaminopimelate aminotransferase: PJ18_00900.
(7) N-Succinyl-LL-2,6-diaminoheptanedioate <=> LL-2,6-Diaminoheptanedioate. N-Succinyl-LL-2,6-diaminoheptanedioate + H2O <=> Succinate + LL-2,6-Diaminoheptanedioate (R02734, EC 3.5.1.18). Catalysed by succinyl-diaminopimelate desuccinylase: PJ18_05190.
(8) LL-2,6-Diaminoheptanedioate <=> meso-2,6-Diaminoheptanedioate (R02735, EC 5.1.1.7). Catalysed by diaminopimelate epimerase: PJ18_07760.
(9) meso-2,6-Diaminoheptanedioate <=> L-Lysine. meso-2,6-Diaminoheptanedioate <=> L-Lysine + CO2 (R00451, EC 4.1.1.20). Catalysed by diaminopimelate decarboxylase: PJ18_01505.

[Heme biosynthesis, plants and bacteria, glutamate => heme (module M00121, complete in this genome)]
(1) L-Glutamate <=> L-Glutamyl-tRNA(Glu). tRNA(Glu) + L-Glutamate + ATP <=> L-Glutamyl-tRNA(Glu) + Diphosphate + AMP (R05578, EC 6.1.1.17). Catalysed by glutamyl-tRNA synthetase: PJ18_04165, PJ18_06640.
(2) L-Glutamyl-tRNA(Glu) <=> (S)-4-Amino-5-oxopentanoate. L-Glutamyl-tRNA(Glu) + NADPH + H+ <=> (S)-4-Amino-5-oxopentanoate + tRNA(Glu) + NADP+ (R04109, EC 1.2.1.70). Catalysed by glutamyl-tRNA reductase: PJ18_02695.
(3) (S)-4-Amino-5-oxopentanoate <=> 5-Aminolevulinate. 5-Aminolevulinate <=> (S)-4-Amino-5-oxopentanoate (R02272, EC 5.4.3.8). Catalysed by glutamate-1-semialdehyde 2,1-aminomutase: PJ18_04205.
(4) 5-Aminolevulinate <=> Porphobilinogen. 2 5-Aminolevulinate <=> Porphobilinogen + 2 H2O (R00036, EC 4.2.1.24). Catalysed by porphobilinogen synthase: PJ18_04920.
(5) Porphobilinogen <=> Hydroxymethylbilane. 4 Porphobilinogen + H2O <=> Hydroxymethylbilane + 4 Ammonia (R00084, EC 2.5.1.61). Catalysed by hydroxymethylbilane synthase: hemC (PJ18_02710).
(6) Hydroxymethylbilane <=> Uroporphyrinogen III. Hydroxymethylbilane <=> Uroporphyrinogen III + H2O (R03165, EC 4.2.1.75). Catalysed by uroporphyrinogen-III synthase: PJ18_05355.
(7) Uroporphyrinogen III <=> Coproporphyrinogen III. Uroporphyrinogen III <=> Coproporphyrinogen III + 4 CO2 (R03197, EC 4.1.1.37). Catalysed by uroporphyrinogen decarboxylase: PJ18_06150.
(8) Coproporphyrinogen III <=> Protoporphyrinogen IX. Coproporphyrinogen III + 2 S-Adenosyl-L-methionine <=> Protoporphyrinogen IX + 2 CO2 + 2 L-Methionine + 2 5'-Deoxyadenosine (R06895, EC 1.3.98.3). Catalysed by oxygen-independent coproporphyrinogen III oxidase: PJ18_04905.
(9) Protoporphyrinogen IX <=> Protoporphyrin. Protoporphyrinogen IX + 3 Acceptor <=> Protoporphyrin + 3 Reduced acceptor (R12605, EC 1.3.99.-). Catalysed by protoporphyrinogen IX oxidase: PJ18_01755.
(10) Protoporphyrin <=> Heme. Protoporphyrin + Fe2+ <=> Heme + 2 H+ (R00310, EC 4.98.1.1). Catalysed by protoporphyrin/coproporphyrin ferrochelatase: PJ18_02505.

[Pimeloyl-ACP biosynthesis, BioC-BioH pathway, malonyl-ACP => pimeloyl-ACP (module M00572, complete in this genome)]
(1) Malonyl-[acyl-carrier protein] <=> Malonyl-[acp] methyl ester. S-Adenosyl-L-methionine + Malonyl-[acyl-carrier protein] <=> S-Adenosyl-L-homocysteine + Malonyl-[acp] methyl ester (R09543, EC 2.1.1.197). Catalysed by malonyl-CoA O-methyltransferase: PJ18_01455.
(2) Malonyl-[acp] methyl ester <=> 3-Ketoglutaryl-[acp] methyl ester. Malonyl-[acp] methyl ester + Malonyl-[acyl-carrier protein] <=> 3-Ketoglutaryl-[acp] methyl ester + CO2 + Acyl-carrier protein (R10115, EC 2.3.1.179). Catalysed by 3-oxoacyl-[acyl-carrier-protein] synthase II: PJ18_02185.
(3) 3-Ketoglutaryl-[acp] methyl ester <=> 3-Hydroxyglutaryl-[acp] methyl ester. 3-Ketoglutaryl-[acp] methyl ester + NADPH + H+ <=> 3-Hydroxyglutaryl-[acp] methyl ester + NADP+ (R10116, EC 1.1.1.100). Catalysed by 3-oxoacyl-[acyl-carrier protein] reductase: PJ18_02150.
(4) 3-Hydroxyglutaryl-[acp] methyl ester <=> Enoylglutaryl-[acp] methyl ester. 3-Hydroxyglutaryl-[acp] methyl ester <=> Enoylglutaryl-[acp] methyl ester + H2O (R10117, EC 4.2.1.59). Catalysed by 3-hydroxyacyl-[acyl-carrier-protein] dehydratase: PJ18_01315.
(5) Enoylglutaryl-[acp] methyl ester <=> Glutaryl-[acp] methyl ester. Enoylglutaryl-[acp] methyl ester + NADPH + H+ <=> Glutaryl-[acp] methyl ester + NADP+ (R10118, EC 1.3.1.10). Catalysed by enoyl-[acyl-carrier protein] reductase I: PJ18_07155.
(6) Glutaryl-[acp] methyl ester <=> 3-Ketopimeloyl-[acp] methyl ester. Glutaryl-[acp] methyl ester + Malonyl-[acyl-carrier protein] <=> 3-Ketopimeloyl-[acp] methyl ester + CO2 + Acyl-carrier protein (R10119, EC 2.3.1.179). Catalysed by 3-oxoacyl-[acyl-carrier-protein] synthase II: PJ18_02185.
(7) 3-Ketopimeloyl-[acp] methyl ester <=> 3-Hydroxypimeloyl-[acp] methyl ester. 3-Ketopimeloyl-[acp] methyl ester + NADPH + H+ <=> 3-Hydroxypimeloyl-[acp] methyl ester + NADP+ (R10120, EC 1.1.1.100). Catalysed by 3-oxoacyl-[acyl-carrier protein] reductase: PJ18_02150.
(8) 3-Hydroxypimeloyl-[acp] methyl ester <=> Enoylpimeloyl-[acp] methyl ester. 3-Hydroxypimeloyl-[acp] methyl ester <=> Enoylpimeloyl-[acp] methyl ester + H2O (R10121, EC 4.2.1.59). Catalysed by 3-hydroxyacyl-[acyl-carrier-protein] dehydratase: PJ18_01315.
(9) Enoylpimeloyl-[acp] methyl ester <=> Pimeloyl-[acyl-carrier protein] methyl ester. Enoylpimeloyl-[acp] methyl ester + NADPH + H+ <=> Pimeloyl-[acyl-carrier protein] methyl ester + NADP+ (R10122, EC 1.3.1.10). Catalysed by enoyl-[acyl-carrier protein] reductase I: PJ18_07155.
(10) Pimeloyl-[acyl-carrier protein] methyl ester <=> Pimeloyl-[acyl-carrier protein]. Pimeloyl-[acyl-carrier protein] methyl ester + H2O <=> Pimeloyl-[acyl-carrier protein] + Methanol (R09725, EC 3.1.1.85). Catalysed by pimeloyl-[acyl-carrier protein] methyl ester esterase: PJ18_01460.

[Deoxyribonucleotide biosynthesis, ADP/GDP/CDP/UDP => dATP/dGTP/dCTP/dUTP (module M00053, complete in this genome)]
(1) ADP <=> dADP. dADP + Thioredoxin disulfide + H2O <=> Thioredoxin + ADP (R02017, EC 1.17.4.1). Catalysed by ribonucleoside-diphosphate reductase alpha chain: PJ18_00115; ribonucleoside-diphosphate reductase beta chain: PJ18_00880.
(2) dADP <=> dATP. ATP + dADP <=> ADP + dATP (R01137, EC 2.7.4.6). Catalysed by nucleoside-diphosphate kinase: PJ18_01595.
(3) New starting compound: GDP <=> dGDP. dGDP + Thioredoxin disulfide + H2O <=> GDP + Thioredoxin (R02019, EC 1.17.4.1). Catalysed by ribonucleoside-diphosphate reductase alpha chain: PJ18_00115; ribonucleoside-diphosphate reductase beta chain: PJ18_00880.
(4) dGDP <=> dGTP. ATP + dGDP <=> ADP + dGTP (R01857, EC 2.7.4.6). Catalysed by nucleoside-diphosphate kinase: PJ18_01595.
(5) New starting compound: CDP <=> dCDP. dCDP + Thioredoxin disulfide + H2O <=> Thioredoxin + CDP (R02024, EC 1.17.4.1). Catalysed by ribonucleoside-diphosphate reductase alpha chain: PJ18_00115; ribonucleoside-diphosphate reductase beta chain: PJ18_00880.
(6) dCDP <=> dCTP. ATP + dCDP <=> ADP + dCTP (R02326, EC 2.7.4.6). Catalysed by nucleoside-diphosphate kinase: PJ18_01595.
(7) New starting compound: UDP <=> dUDP. dUDP + Thioredoxin disulfide + H2O <=> Thioredoxin + UDP (R02018, EC 1.17.4.1). Catalysed by ribonucleoside-diphosphate reductase alpha chain: PJ18_00115; ribonucleoside-diphosphate reductase beta chain: PJ18_00880.
(8) dUDP <=> dUTP. ATP + dUDP <=> ADP + dUTP (R02331, EC 2.7.4.6). Catalysed by nucleoside-diphosphate kinase: PJ18_01595.

[Gluconeogenesis, oxaloacetate => fructose-6P (module M00003, complete in this genome)]
(1) Oxaloacetate <=> Phosphoenolpyruvate. ATP + Oxaloacetate <=> ADP + Phosphoenolpyruvate + CO2 (R00341, EC 4.1.1.49). Catalysed by phosphoenolpyruvate carboxykinase (ATP): PJ18_04575.
(2) Phosphoenolpyruvate <=> 2-Phospho-D-glycerate. 2-Phospho-D-glycerate <=> Phosphoenolpyruvate + H2O (R00658, EC 4.2.1.11). Catalysed by enolase 1/2/3: eno (PJ18_08485).
(3) 2-Phospho-D-glycerate <=> 3-Phospho-D-glycerate (R01518, EC 5.4.2.12). Catalysed by 2,3-bisphosphoglycerate-independent phosphoglycerate mutase: PJ18_02140.
(4) 3-Phospho-D-glycerate <=> 3-Phospho-D-glyceroyl phosphate. ATP + 3-Phospho-D-glycerate <=> ADP + 3-Phospho-D-glyceroyl phosphate (R01512, EC 2.7.2.3). Catalysed by phosphoglycerate kinase: pgk (PJ18_07165).
(5) 3-Phospho-D-glyceroyl phosphate <=> D-Glyceraldehyde 3-phosphate. D-Glyceraldehyde 3-phosphate + Orthophosphate + NAD+ <=> 3-Phospho-D-glyceroyl phosphate + NADH + H+ (R01061, EC 1.2.1.12). Catalysed by glyceraldehyde 3-phosphate dehydrogenase (phosphorylating): PJ18_07170.
(6) D-Glyceraldehyde 3-phosphate <=> Glycerone phosphate (R01015, EC 5.3.1.1). Catalysed by triosephosphate isomerase (TIM): PJ18_07160.
(7) Glycerone phosphate + D-Glyceraldehyde 3-phosphate <=> D-Fructose 1,6-bisphosphate. D-Fructose 1,6-bisphosphate <=> Glycerone phosphate + D-Glyceraldehyde 3-phosphate (R01068, EC 4.1.2.13). Catalysed by fructose-bisphosphate aldolase, class II: PJ18_02985.
(8) D-Fructose 1,6-bisphosphate <=> D-Fructose 6-phosphate. D-Fructose 1,6-bisphosphate + H2O <=> D-Fructose 6-phosphate + Orthophosphate (R00762, EC 3.1.3.11). Catalysed by fructose-1,6-bisphosphatase I: PJ18_04140.

[PreQ1 biosynthesis, GTP => 7-Aminomethyl-7-deazaguanine (module M00988, complete in this genome)]
(1) GTP <=> Formamidopyrimidine nucleoside triphosphate. GTP + H2O <=> Formamidopyrimidine nucleoside triphosphate (R00428, EC 3.5.4.16). Catalysed by GTP cyclohydrolase IA: PJ18_01015; GTP cyclohydrolase I: PJ18_03485.
(2) Formamidopyrimidine nucleoside triphosphate <=> 2,5-Diaminopyrimidine nucleoside triphosphate. Formamidopyrimidine nucleoside triphosphate + H2O <=> 2,5-Diaminopyrimidine nucleoside triphosphate + Formate (R05046, EC 3.5.4.16). Catalysed by GTP cyclohydrolase IA: PJ18_01015; GTP cyclohydrolase I: PJ18_03485.
(3) 2,5-Diaminopyrimidine nucleoside triphosphate <=> 2,5-Diamino-6-(5'-triphosphoryl-3',4'-trihydroxy-2'-oxopentyl)-amino-4-oxopyrimidine (R05048, EC 3.5.4.16). Catalysed by GTP cyclohydrolase IA: PJ18_01015; GTP cyclohydrolase I: PJ18_03485.
(4) 2,5-Diamino-6-(5'-triphosphoryl-3',4'-trihydroxy-2'-oxopentyl)-amino-4-oxopyrimidine <=> 7,8-Dihydroneopterin 3'-triphosphate. 7,8-Dihydroneopterin 3'-triphosphate + H2O <=> 2,5-Diamino-6-(5'-triphosphoryl-3',4'-trihydroxy-2'-oxopentyl)-amino-4-oxopyrimidine (R04639, EC 3.5.4.16). Catalysed by GTP cyclohydrolase IA: PJ18_01015; GTP cyclohydrolase I: PJ18_03485.
(5) 7,8-Dihydroneopterin 3'-triphosphate <=> 6-Carboxy-5,6,7,8-tetrahydropterin. 7,8-Dihydroneopterin 3'-triphosphate + H2O <=> 6-Carboxy-5,6,7,8-tetrahydropterin + Acetaldehyde + Triphosphate (R09959, EC 4.1.2.50). Catalysed by 6-pyruvoyltetrahydropterin/6-carboxytetrahydropterin synthase: PJ18_01185.
(6) 6-Carboxy-5,6,7,8-tetrahydropterin <=> 7-Carboxy-7-carbaguanine. 6-Carboxy-5,6,7,8-tetrahydropterin <=> 7-Carboxy-7-carbaguanine + Ammonia (R10002, EC 4.3.99.3). Catalysed by 7-carboxy-7-deazaguanine synthase: PJ18_01180.
(7) 7-Carboxy-7-carbaguanine <=> 7-Cyano-7-carbaguanine. 2 ATP + Ammonia + 7-Carboxy-7-carbaguanine <=> 2 AMP + 2 Diphosphate + 7-Cyano-7-carbaguanine (R09978, EC 6.3.4.20). Catalysed by 7-cyano-7-deazaguanine synthase: PJ18_00075.
(8) 7-Cyano-7-carbaguanine <=> 7-Aminomethyl-7-carbaguanine. 7-Aminomethyl-7-carbaguanine + 2 NADP+ <=> 7-Cyano-7-carbaguanine + 2 NADPH + 2 H+ (R07605, EC 1.7.1.13). Catalysed by 7-cyano-7-deazaguanine reductase: PJ18_08750.

[Shikimate pathway, phosphoenolpyruvate + erythrose-4P => chorismate (module M00022, complete in this genome)]
(1) Phosphoenolpyruvate + D-Erythrose 4-phosphate <=> 2-Dehydro-3-deoxy-D-arabino-heptonate 7-phosphate. Phosphoenolpyruvate + D-Erythrose 4-phosphate + H2O <=> 2-Dehydro-3-deoxy-D-arabino-heptonate 7-phosphate + Orthophosphate (R01826, EC 2.5.1.54). Catalysed by 3-deoxy-7-phosphoheptulonate synthase: PJ18_03540.
(2) 2-Dehydro-3-deoxy-D-arabino-heptonate 7-phosphate <=> 3-Dehydroquinate. 2-Dehydro-3-deoxy-D-arabino-heptonate 7-phosphate <=> 3-Dehydroquinate + Orthophosphate (R03083, EC 4.2.3.4). Catalysed by 3-dehydroquinate synthase: PJ18_04985.
(3) 3-Dehydroquinate <=> 3-Dehydroshikimate. 3-Dehydroquinate <=> 3-Dehydroshikimate + H2O (R03084, EC 4.2.1.10). Catalysed by 3-dehydroquinate dehydratase II: PJ18_00345.
(4) 3-Dehydroshikimate <=> Shikimate. Shikimate + NADP+ <=> 3-Dehydroshikimate + NADPH + H+ (R02413, EC 1.1.1.25). Catalysed by shikimate dehydrogenase: PJ18_01970.
(5) Shikimate <=> Shikimate 3-phosphate. ATP + Shikimate <=> ADP + Shikimate 3-phosphate (R02412, EC 2.7.1.71). Catalysed by shikimate kinase: PJ18_01880.
(6) Shikimate 3-phosphate <=> 5-O-(1-Carboxyvinyl)-3-phosphoshikimate. Phosphoenolpyruvate + Shikimate 3-phosphate <=> Orthophosphate + 5-O-(1-Carboxyvinyl)-3-phosphoshikimate (R03460, EC 2.5.1.19). Catalysed by 3-phosphoshikimate 1-carboxyvinyltransferase: PJ18_04395.
(7) 5-O-(1-Carboxyvinyl)-3-phosphoshikimate <=> Chorismate. 5-O-(1-Carboxyvinyl)-3-phosphoshikimate <=> Chorismate + Orthophosphate (R01714, EC 4.2.3.5). Catalysed by chorismate synthase: PJ18_08275.

[Citrate cycle, first carbon oxidation, oxaloacetate => 2-oxoglutarate (module M00010, complete in this genome)]
(1) Oxaloacetate + Acetyl-CoA <=> Citrate. Citrate + CoA <=> Acetyl-CoA + H2O + Oxaloacetate (R00351, EC 2.3.3.1). Catalysed by citrate synthase: PJ18_08535.
(2) Citrate <=> Isocitrate. Citrate <=> cis-Aconitate + H2O (R01325, EC 4.2.1.3). Catalysed by aconitate hydratase 2 / 2-methylisocitrate dehydratase: PJ18_04115. Then: Isocitrate <=> cis-Aconitate + H2O (R01900, EC 4.2.1.3). Catalysed by aconitate hydratase 2 / 2-methylisocitrate dehydratase: PJ18_04115. Alternatively: Citrate <=> Isocitrate (R01324, EC 4.2.1.3). Catalysed by aconitate hydratase 2 / 2-methylisocitrate dehydratase: PJ18_04115.
(3) Isocitrate <=> 2-Oxoglutarate. Isocitrate + NADP+ <=> Oxalosuccinate + NADPH + H+ (R01899, EC 1.1.1.42). Catalysed by isocitrate dehydrogenase: PJ18_02640. Then: Oxalosuccinate <=> 2-Oxoglutarate + CO2 (R00268, EC 1.1.1.42). Catalysed by isocitrate dehydrogenase: PJ18_02640. Alternatively: Isocitrate + NADP+ <=> 2-Oxoglutarate + CO2 + NADPH + H+ (R00267, EC 1.1.1.42). Catalysed by isocitrate dehydrogenase: PJ18_02640.

[UDP-MurNAc biosynthesis, Fru-6P => UDP-MurNAc (module M00995, complete in this genome)]
(1) D-Fructose 6-phosphate <=> D-Glucosamine 6-phosphate. L-Glutamine + D-Fructose 6-phosphate <=> L-Glutamate + D-Glucosamine 6-phosphate (R00768, EC 2.6.1.16). Catalysed by glutamine---fructose-6-phosphate transaminase (isomerizing): PJ18_07010.
(2) D-Glucosamine 6-phosphate <=> alpha-D-Glucosamine 1-phosphate. alpha-D-Glucosamine 1-phosphate <=> D-Glucosamine 6-phosphate (R02060, EC 5.4.2.10). Catalysed by phosphoglucosamine mutase: glmM (PJ18_01745).
